Gut microbiome atlas model msp_0785: genome-scale metabolic model of Collinsella tanakaei (metagenomic species pangenome msp_0785)
An automatically built model of a metagenomic species pangenome from the Human Gut Microbiome Atlas. It has no gene rules.

The model has 1548 reactions, 1497 metabolites and 0 genes. Metabolites by compartment: cytosol 1346, boundary 150, extracellularC 1.
The model file names no subsystems; reactions are grouped by the subsystem or pathway that their identifiers have in BiGG, VMH, KEGG or MetaCyc, so a group may be only a fragment of its pathway.

Subsystems (reactions, genes):
- Reactions with no subsystem: 426, 0
- Transport: 161, 0
- Exchange and demand reactions: 140, 0
- Purine metabolism: 72, 0
- Pyrimidine metabolism: 52, 0
- Porphyrin and chlorophyll metabolism: 41, 0
- Fatty acid biosynthesis: 36, 0
- Galactose metabolism: 27, 0
- Cysteine and methionine metabolism: 25, 0
- Arginine and proline metabolism: 22, 0
- Nicotinate and nicotinamide metabolism: 20, 0
- Glycolysis / Gluconeogenesis: 19, 0
- Starch and sucrose metabolism: 18, 0
- Aminoacyl-tRNA biosynthesis: 18, 0
- Glycine, serine and threonine metabolism: 17, 0
- Terpenoid backbone biosynthesis: 17, 0
- Pentose phosphate pathway: 16, 0
- Pyruvate metabolism: 14, 0
- Lysine biosynthesis: 14, 0
- Fructose and mannose metabolism: 14, 0
- Amino sugar and nucleotide sugar metabolism: 13, 0
- Folate biosynthesis: 13, 0
- Glycerolipid metabolism: 13, 0
- Valine, leucine and isoleucine biosynthesis: 13, 0
- Peptidoglycan biosynthesis: 13, 0
- Pantothenate and CoA biosynthesis: 12, 0
- Phenylalanine, tyrosine and tryptophan biosynthesis: 12, 0
- Alanine, aspartate and glutamate metabolism: 11, 0
- Pentose and glucuronate interconversions: 11, 0
- Drug metabolism - other enzymes: 10, 0
- Citrate cycle (TCA cycle): 9, 0
- Thiamine metabolism: 9, 0
- Tryptophan metabolism: 9, 0
- One carbon pool by folate: 9, 0
- Histidine metabolism: 9, 0
- Glyoxylate and dicarboxylate metabolism: 8, 0
- Riboflavin metabolism: 8, 0
- Ubiquinone and other terpenoid-quinone biosynthesis: 8, 0
- Propanoate metabolism: 8, 0
- Butanoate metabolism: 8, 0
- Primary bile acid biosynthesis: 8, 0
- Vitamin B6 metabolism: 7, 0
- Glycerophospholipid metabolism: 7, 0
- Methane metabolism: 6, 0
- Glutathione metabolism: 6, 0
- Phenylalanine metabolism: 5, 0
- Streptomycin biosynthesis: 5, 0
- Sphingolipid metabolism: 5, 0
- D-Glutamine and D-glutamate metabolism: 4, 0
- Sulfur metabolism: 4, 0
- Tyrosine metabolism: 4, 0
- Benzoate degradation: 4, 0
- Taurine and hypotaurine metabolism: 3, 0
- D-Alanine metabolism: 3, 0
- Lysine degradation: 3, 0
- Valine, leucine and isoleucine degradation: 3, 0
- Inositol phosphate metabolism: 3, 0
- Aminobenzoate degradation: 3, 0
- Phenylpropanoid biosynthesis: 3, 0
- Selenocompound metabolism: 3, 0
- alpha-Linolenic acid metabolism: 3, 0
- Nitrotoluene degradation: 3, 0
- phytyl diphosphate biosynthesis: 3, 0
- Fatty Acid Degradation: 2, 0
- Synthesis and degradation of ketone bodies: 2, 0
- Carbon fixation in photosynthetic organisms: 2, 0
- Biotin metabolism: 2, 0
- L-idonate degradation: 2, 0
- Cyanoamino acid metabolism: 2, 0
- Phosphonate and phosphinate metabolism: 2, 0
- Steroid biosynthesis: 2, 0
- Butirosin and neomycin biosynthesis: 2, 0
- Biosynthesis of vancomycin group antibiotics: 2, 0
- Naphthalene degradation: 2, 0
- adenosylcobalamin biosynthesis II (aerobic): 2, 0
- tetrahydropteridine recycling: 2, 0
- Ascorbate and aldarate metabolism: 2, 0
- Chloroalkane and chloroalkene degradation: 2, 0
- (aminomethyl)phosphonate degradation: 1, 0
- pyruvate fermentation to acetate and lactate I: 1, 0
- superpathway of chorismate metabolism: 1, 0
- S-methyl-5-thio-alpha-D-ribose 1-phosphate degradation II: 1, 0
- sorbitol biosynthesis II: 1, 0
- choline-O-sulfate degradation: 1, 0
- Fatty acid elongation: 1, 0
- Nitrogen metabolism: 1, 0
- sedoheptulose bisphosphate bypass: 1, 0
- L-lysine biosynthesis I: 1, 0
- glycocholate metabolism (bacteria): 1, 0
- methylglyoxal degradation VI: 1, 0
- superpathway of seleno-compound metabolism: 1, 0
- D-Arginine and D-ornithine metabolism: 1, 0
- lactose degradation II: 1, 0
- Styrene degradation: 1, 0
- poly(ribitol phosphate) wall teichoic acid biosynthesis I (B. subtilis): 1, 0
- acetyl-CoA fermentation to butanoate II: 1, 0
- Biosynthesis of ansamycins: 1, 0
- Bisphenol degradation: 1, 0
- Metabolism of xenobiotics by cytochrome P450: 1, 0
- colanic acid building blocks biosynthesis: 1, 0
- long-chain fatty acid activation: 1, 0
- N-Glycan biosynthesis: 1, 0
- S-adenosyl-L-methionine cycle I: 1, 0
- Ether lipid metabolism: 1, 0
- Glycosphingolipid biosynthesis - ganglio series: 1, 0
- UREA CYCLE: 1, 0
- vancomycin resistance I: 1, 0
- Biosynthesis of unsaturated fatty acids: 1, 0
- enterobacterial common antigen biosynthesis: 1, 0
- superpathway of fatty acid biosynthesis II (plant): 1, 0
- superpathway of branched chain amino acid biosynthesis: 1, 0
- superpathway of methylglyoxal degradation: 1, 0
- spermine and spermidine degradation I: 1, 0
- superpathway of phospholipid biosynthesis I (bacteria): 1, 0
- fructoselysine and psicoselysine degradation: 1, 0
- Flavone and flavonol biosynthesis: 1, 0
- 1,5-anhydrofructose degradation: 1, 0
- Retinol metabolism: 1, 0
- sulfide oxidation III (persulfide dioxygenase): 1, 0
- ketogluconate metabolism: 1, 0
- Polyketide sugar unit biosynthesis: 1, 0
- ATP biosynthesis: 1, 0
- L-leucine degradation I: 1, 0

Biomass reaction Biomass_Bacteria: 54.613 H2O + 59.98 ATP + 0.001787 NAD + 4.5e-05 NADH + 0.000335 NADPH + 0.000112 NADP + 0.000168 CoA + 0.01128 NH3 + 0.000223 FAD + 0.000223 Pyridoxal phosphate + 0.000223 S-Adenosyl-L-methionine + 0.000279 Acetyl-CoA + 0.2557 L-Glutamate + 0.000223 Heme + 0.003008 Mn2+ + 0.5953 Glycine + 0.003008 Zn2+ + 0.4991 L-Alanine + 0.2091 GTP + 0.3334 L-Lysine + 0.2342 L-Aspartate + 0.000223 GSH + 0.00376 Sulfate + 0.2874 L-Arginine + 0.1298 CTP + 0.2557 L-Glutamine + 0.2097 L-Serine + 0.000223 TPP + 0.003008 Cu2+ + 0.1493 L-Methionine + 0.1401 UTP + 0.004512 Ca2+ + 0.05523 L-Tryptophan + 0.18 L-Phenylalanine + 0.134 L-Tyrosine + 3.1e-05 Malonyl-CoA + 9.8e-05 Succinyl-CoA + 0.08899 L-Cysteine + 0.000223 Tetrahydrofolate + 0.004512 Cl- + 0.4378 L-Leucine + 0.02481 dATP + 0.03327 Putrescine + 0.0921 L-Histidine + 0.000223 5-10-Methylenetetrahydrofolate + 0.2148 L-Proline + 0.2342 L-Asparagine + 0.003008 Co2+ + 0.4119 L-Valine + 0.2465 L-Threonine + 0.000223 10-Formyltetrahydrofolate + 0.000223 Chorismate + 0.000223 Riboflavin + 0.02561 dGTP + 0.007519 Mg + 0.006744 Spermidine + 0.2823 L-Isoleucine + 0.000223 5-Methyltetrahydrofolate + 0.02561 dCTP + 0.02481 TTP + 0.000223 Siroheme + 5.5e-05 Bactoprenyl diphosphate + 0.006767 Fe2+ + 0.006767 fe3 + 0.001345 two linked disacharide tripeptide murein units (uncrosslinked, middle of chain) + 0.000605 two disacharide linked murein units, tripeptide crosslinked tetrapeptide (A2pm->D-ala) (middle of chain) + 0.005381 two linked disacharide tetrapeptide murein units (uncrosslinked, middle of chain) + 0.005448 two disacharide linked murein units, tetrapeptide corsslinked tetrapeptide (A2pm->D-ala) (middle of chain) + 0.000673 three disacharide linked murein units (tetrapeptide crosslinked tetrapeptide (A2pm->D-ala) & tetrapeptide corsslinked tetrapeptide (A2pm->D-ala)) (middle of chain) => 59.81 ADP + 58.8062 Phosphate + 0.7498 PPi + 59.81 H+ + Biomass